One subsystem of genericHuman2 (SysBioChalmers/LiverCellMetabolismSimulation), a genome-scale metabolic model of Homo sapiens: 57 reactions and 3 genes.

1. HMR_2591, EC 2.3.1.21
   CoA + O-acetylcarnitine <-> acetyl-CoA + L-carnitine  (cytosol)
   Genes: CPT1A or CPT1C or CPT1B

2. HMR_0159, EC 2.3.1.21
   butyryl-CoA + L-carnitine <-> CoA + O-butanoylcarnitine  (cytosol)
   Genes: CPT1A or CPT1C or CPT1B

3. HMR_2594, EC 2.3.1.21
   CoA + O-propanoylcarnitine <-> L-carnitine + propanoyl-CoA  (cytosol)
   Genes: CPT1A or CPT1C or CPT1B

4. HMR_2599, EC 2.3.1.21
   CoA + malonyl-carnitin <-> L-carnitine + malonyl-CoA  (cytosol)
   Genes: CPT1A or CPT1C or CPT1B

5. Carnitine O-Palmitoyltransferase, EC 2.3.1.21
   CoA + dodecanoylcarnitine <-> lauroyl-CoA + L-carnitine  (cytosol)
   Genes: CPT1A or CPT1C or CPT1B

6. HMR_2605, EC 2.3.1.21
   CoA + tridecanoylcarnitine <-> L-carnitine + tridecanoyl-CoA  (cytosol)
   Genes: CPT1A or CPT1C or CPT1B

7. Carnitine O-Palmitoyltransferase, EC 2.3.1.21
   CoA + tetradecanoylcarnitine <-> L-carnitine + myristoyl-CoA  (cytosol)
   Genes: CPT1A or CPT1C or CPT1B

8. Carnitine O-Palmitoyltransferase, EC 2.3.1.21
   (9E)-tetradecenoyl-CoA + L-carnitine <-> CoA + tetradecenoylcarnitine(5)  (cytosol)
   Genes: CPT1A or CPT1C or CPT1B

9. HMR_2614, EC 2.3.1.21
   (7Z)-tetradecenoyl-CoA + L-carnitine <-> CoA + tetradecenoylcarnitine(7)  (cytosol)
   Genes: CPT1A or CPT1C or CPT1B

10. Carnitine O-Palmitoyltransferase, EC 2.3.1.21
   5-tetradecenoyl-CoA + L-carnitine <-> CoA + tetradecenoylcarnitine(9)  (cytosol)
   Genes: CPT1A or CPT1C or CPT1B

11. HMR_2623, EC 2.3.1.21
   CoA + pentadecanoylcarnitine <-> L-carnitine + pentadecanoyl-CoA  (cytosol)
   Genes: CPT1A or CPT1C or CPT1B

12. HMR_2626, EC 2.3.1.21
   CoA + L-palmitoylcarnitine <-> L-carnitine + palmitoyl-CoA  (cytosol)
   Genes: CPT1A or CPT1C or CPT1B

13. Carnitine O-Palmitoyltransferase, EC 2.3.1.21
   7-hexadecenoyl-CoA + L-carnitine <-> CoA + hexadecenoylcarnitine(9)  (cytosol)
   Genes: CPT1A or CPT1C or CPT1B

14. HMR_2636, EC 2.3.1.21
   CoA + palmitoleoyl-carnitine <-> L-carnitine + palmitoleoyl-CoA  (cytosol)
   Genes: CPT1A or CPT1C or CPT1B

15. HMR_2642, EC 2.3.1.21
   CoA + heptadecanoylcarnitine <-> heptadecanoyl-CoA + L-carnitine  (cytosol)
   Genes: CPT1A or CPT1C or CPT1B

16. Carnitine O-Palmitoyltransferase, EC 2.3.1.21
   (10Z)-heptadecenoyl-CoA + L-carnitine <-> CoA + heptadecenoylcarnitine(7)  (cytosol)
   Genes: CPT1A or CPT1C or CPT1B

17. Carnitine O-Palmitoyltransferase, EC 2.3.1.21
   9-heptadecenoyl-CoA + L-carnitine <-> CoA + heptadecenoylcarnitine(8)  (cytosol)
   Genes: CPT1A or CPT1C or CPT1B

18. HMR_2654, EC 2.3.1.21
   CoA + stearoylcarnitine <-> L-carnitine + stearoyl-CoA  (cytosol)
   Genes: CPT1A or CPT1C or CPT1B

19. Carnitine O-Palmitoyltransferase, EC 2.3.1.21
   (13Z)-octadecenoyl-CoA + L-carnitine <-> CoA + octadecenoylcarnitine(5)  (cytosol)
   Genes: CPT1A or CPT1C or CPT1B

20. HMR_2660, EC 2.3.1.21
   CoA + octadecenoylcarnitine(7) <-> cis-vaccenoyl-CoA + L-carnitine  (cytosol)
   Genes: CPT1A or CPT1C or CPT1B

21. HMR_2663, EC 2.3.1.21
   CoA + L-oleoylcarnitine <-> L-carnitine + oleoyl-CoA  (cytosol)
   Genes: CPT1A or CPT1C or CPT1B

22. Carnitine O-Palmitoyltransferase, EC 2.3.1.21
   (9E)-octadecenoyl-CoA + L-carnitine <-> (9E)-octadecenoylcarnitine + CoA  (cytosol)
   Genes: CPT1A or CPT1C or CPT1B

23. Carnitine O-Palmitoyltransferase, EC 2.3.1.21
   (7Z)-octadecenoyl-CoA + L-carnitine <-> CoA + octadecenoylcarnitine(11)  (cytosol)
   Genes: CPT1A or CPT1C or CPT1B

24. HMR_2672, EC 2.3.1.21
   (6Z,9Z)-octadecadienoyl-CoA + L-carnitine <-> (6Z,9Z)-octadecadienoylcarnitine + CoA  (cytosol)
   Genes: CPT1A or CPT1C or CPT1B

25. Carnitine O-Palmitoyltransferase, EC 2.3.1.21
   CoA + nonadecanoylcarnitine <-> L-carnitine + nonadecanoyl-CoA  (cytosol)
   Genes: CPT1A or CPT1C or CPT1B

26. HMR_2678, EC 2.3.1.21
   CoA + eicosanoylcarnitine <-> eicosanoyl-CoA + L-carnitine  (cytosol)
   Genes: CPT1A or CPT1C or CPT1B

27. Carnitine O-Palmitoyltransferase, EC 2.3.1.21
   (13Z)-eicosenoyl-CoA + L-carnitine <-> CoA + eicosenoylcarnitine(7)  (cytosol)
   Genes: CPT1A or CPT1C or CPT1B

28. Carnitine O-Palmitoyltransferase, EC 2.3.1.21
   (11Z)-eicosenoyl-CoA + L-carnitine <-> CoA + eicosenoylcarnitine(9)  (cytosol)
   Genes: CPT1A or CPT1C or CPT1B

29. Carnitine O-Palmitoyltransferase, EC 2.3.1.21
   9-eicosenoyl-CoA + L-carnitine <-> CoA + eicosenoylcarnitine(11)  (cytosol)
   Genes: CPT1A or CPT1C or CPT1B

30. Carnitine O-Palmitoyltransferase, EC 2.3.1.21
   (8Z,11Z)-eicosadienoyl-CoA + L-carnitine <-> (8Z,11Z)-eicosadienoylcarnitine + CoA  (cytosol)
   Genes: CPT1A or CPT1C or CPT1B

31. Carnitine O-Palmitoyltransferase, EC 2.3.1.21
   (5Z,8Z,11Z)-eicosatrienoyl-CoA + L-carnitine <-> (5Z,8Z,11Z)-eicosatrienoylcarnitine + CoA  (cytosol)
   Genes: CPT1A or CPT1C or CPT1B

32. Carnitine O-Palmitoyltransferase, EC 2.3.1.21
   CoA + heneicosanoylcarnitine <-> heneicosanoyl-CoA + L-carnitine  (cytosol)
   Genes: CPT1A or CPT1C or CPT1B

33. Carnitine O-Palmitoyltransferase, EC 2.3.1.21
   CoA + docosanoylcarnitine <-> docosanoyl-CoA + L-carnitine  (cytosol)
   Genes: CPT1A or CPT1C or CPT1B

34. Carnitine O-Palmitoyltransferase, EC 2.3.1.21
   (13Z)-docosenoyl-CoA + L-carnitine <-> CoA + docosenoylcarnitine  (cytosol)
   Genes: CPT1A or CPT1C or CPT1B

35. Carnitine O-Palmitoyltransferase, EC 2.3.1.21
   (11Z)-docosenoyl-CoA + L-carnitine <-> CoA + docosenoylcarnitine(11)  (cytosol)
   Genes: CPT1A or CPT1C or CPT1B

36. Carnitine O-Palmitoyltransferase, EC 2.3.1.21
   CoA + octadecatrienoylcarnitine <-> L-carnitine + linolenoyl-CoA  (cytosol)
   Genes: CPT1A or CPT1C or CPT1B

37. HMR_2714, EC 2.3.1.21
   (6Z,9Z,12Z,15Z)-octadecatetraenoyl-CoA + L-carnitine <-> (6Z,9Z,12Z,15Z)-octadecatetraenoylcarnitine + CoA  (cytosol)
   Genes: CPT1A or CPT1C or CPT1B

38. HMR_2717, EC 2.3.1.21
   (8Z,11Z,14Z,17Z)-eicosatetraenoyl-CoA + L-carnitine <-> (8Z,11Z,14Z,17Z)-eicosatetraenoylcarnitine + CoA  (cytosol)
   Genes: CPT1A or CPT1C or CPT1B

39. HMR_2720, EC 2.3.1.21
   (5Z,8Z,11Z,14Z,17Z)-eicosapentaenoyl-CoA + L-carnitine <-> (5Z,8Z,11Z,14Z,17Z)-eicosapentaenoylcarnitine + CoA  (cytosol)
   Genes: CPT1A or CPT1C or CPT1B

40. HMR_2726, EC 2.3.1.21
   (7Z,10Z,13Z,16Z,19Z)-docosapentaenoyl-CoA + L-carnitine <-> (7Z,10Z,13Z,16Z,19Z)-docosapentaenoylcarnitine + CoA  (cytosol)
   Genes: CPT1A or CPT1C or CPT1B

41. HMR_2730, EC 2.3.1.21
   (4Z,7Z,10Z,13Z,16Z,19Z)-docosahexaenoyl-CoA + L-carnitine <-> CoA + docosahexaenoylcarnitine  (cytosol)
   Genes: CPT1A or CPT1C or CPT1B

42. Carnitine O-Palmitoyltransferase, EC 2.3.1.21
   (11Z,14Z,17Z)-eicosatrienoyl-CoA + L-carnitine <-> (11Z,14Z,17Z)-eicosatrienoylcarnitine + CoA  (cytosol)
   Genes: CPT1A or CPT1C or CPT1B

43. Carnitine O-Palmitoyltransferase, EC 2.3.1.21
   13,16,19-docosatrienoyl-CoA + L-carnitine <-> 13,16,19-docosatrienoylcarnitine + CoA  (cytosol)
   Genes: CPT1A or CPT1C or CPT1B

44. Carnitine O-Palmitoyltransferase, EC 2.3.1.21
   10,13,16,19-docosatetraenoyl-CoA + L-carnitine <-> 10,13,16,19-docosatetraenoylcarnitine + CoA  (cytosol)
   Genes: CPT1A or CPT1C or CPT1B

45. HMR_2742, EC 2.3.1.21
   CoA + linoleic-carnitine <-> L-carnitine + linoleoyl-CoA  (cytosol)
   Genes: CPT1A or CPT1C or CPT1B

46. HMR_2746, EC 2.3.1.21
   CoA + gamma-linolenoylcarnitine <-> gamma-linolenoyl-CoA + L-carnitine  (cytosol)
   Genes: CPT1A or CPT1C or CPT1B

47. HMR_2752, EC 2.3.1.21
   CoA + eicosatrienoylcarnitine <-> dihomo-gamma-linolenoyl-CoA + L-carnitine  (cytosol)
   Genes: CPT1A or CPT1C or CPT1B

48. HMR_2755, EC 2.3.1.21
   arachidonyl-carnitine + CoA <-> arachidonyl-CoA + L-carnitine  (cytosol)
   Genes: CPT1A or CPT1C or CPT1B

49. HMR_2759, EC 2.3.1.21
   (7Z,10Z,13Z,16Z)-docosatetraenoyl-CoA + L-carnitine <-> CoA + ocosatetraenoylcarnitine  (cytosol)
   Genes: CPT1A or CPT1C or CPT1B

50. HMR_2762, EC 2.3.1.21
   (4Z,7Z,10Z,13Z,16Z)-docosapentaenoyl-CoA + L-carnitine <-> (4Z,7Z,10Z,13Z,16Z)-docosapentaenoylcarnitine + CoA  (cytosol)
   Genes: CPT1A or CPT1C or CPT1B

51. Carnitine O-Palmitoyltransferase, EC 2.3.1.21
   (11Z,14Z)-eicosadienoyl-CoA + L-carnitine <-> CoA + eicosadienoylcarnitine  (cytosol)
   Genes: CPT1A or CPT1C or CPT1B

52. Carnitine O-Palmitoyltransferase, EC 2.3.1.21
   (13Z,16Z)-docosadienoyl-CoA + L-carnitine <-> (13Z,16Z)-docosadienoylcarnitine + CoA  (cytosol)
   Genes: CPT1A or CPT1C or CPT1B

53. Carnitine O-Palmitoyltransferase, EC 2.3.1.21
   10,13,16-docosatrienoyl-CoA + L-carnitine <-> 10,13,16-docosatrienoylcarnitine + CoA  (cytosol)
   Genes: CPT1A or CPT1C or CPT1B

54. HMR_2877, EC 2.3.1.21
   12,15,18,21-tetracosatetraenoyl-CoA + L-carnitine <-> 12,15,18,21-tetracosatetraenoylcarnitine + CoA  (cytosol)
   Genes: CPT1A or CPT1C or CPT1B

55. HMR_3032, EC 2.3.1.21
   CoA + L-octanoylcarnitine <-> L-carnitine + octanoyl-CoA  (cytosol)
   Genes: CPT1A or CPT1C or CPT1B

56. HMR_3521
   4(R),8-dimethyl-nonanoyl-CoA + L-carnitine <-> 4,8-dimethylnonanoylcarnitine + CoA  (cytosol)

57. HMR_8419
   2(S),6-dimethyl-heptanoyl-CoA + L-carnitine <-> 2,6-dimethylheptanoyl-carnitine + CoA  (cytosol)

Subsystem: Carnitine shuttle (cytosolic)